One subsystem of SRR9220462.asm1 (Gibbons-Lab/2021_microbiome_course_data), a genome-scale metabolic model of an organism or community that the file does not name: 3 reactions and 4 genes.
The model file names no subsystems; reactions are grouped by the subsystem or pathway that their identifiers have in BiGG, VMH, KEGG or MetaCyc, so a group may be only a fragment of its pathway.

reaction | equation | compartment | EC | gene rule | PMID
R Propane 1 2 diol dehydratase | (R)-Propane-1,2-diol -> H2O + Propanal | cytosol | - | - | -
Alcohol dehydrogenase Propanal | H+ + NADH + Propanal <-> NAD+ + 1-Propanol | cytosol | 1.1.1.1, 1.1.1.2, 1.1.1.202, 1.1.1.21, 1.1.1.51 | k141_101_23 or k141_124_5 or k141_258_29 | -
Methylmalonate-semialdehyde dehydrogenase (propanol) | CoA + NAD+ + Propanal -> H+ + NADH + Propanoyl-CoA | cytosol | 1.2.1.87 | k141_101_12 | -

Genes: k141_101_23, k141_124_5, k141_258_29, k141_101_12

Subsystem: 1 2 Propanediol Catabolism